Fatty acid metabolism - Bacillus megaterium NBRC 15308 = ATCC 14581
KEGG pathway bmeg01212
Organism: Bacillus megaterium NBRC 15308 = ATCC 14581 (Prokaryotes > Bacteria > Bacilli > Priestia)
Projected from a reference pathway through KEGG orthologs, so not all of it need apply to this organism.
Class: Pathway map

## Fatty acid biosynthesis, elongation (module M00083, complete in this genome)
(1) Acetyl-[acyl-carrier protein] + Malonyl-[acyl-carrier protein] => Acetoacetyl-[acp]. Acetyl-[acyl-carrier protein] + Malonyl-[acyl-carrier protein] <=> Acetoacetyl-[acp] + CO2 + Acyl-carrier protein (R04355, EC 2.3.1.179). Catalysed by 3-oxoacyl-[acyl-carrier-protein] synthase II: fabF (BG04_2987).
(2) Acetoacetyl-[acp] => (3R)-3-Hydroxybutanoyl-[acyl-carrier protein]. (3R)-3-Hydroxybutanoyl-[acyl-carrier protein] + NADP+ <=> Acetoacetyl-[acp] + NADPH + H+ (R04533, EC 1.1.1.100). Catalysed by 3-oxoacyl-[acyl-carrier protein] reductase: BG04_1042, fabG (BG04_1138), BG04_2548, BG04_2930, BG04_356, BG04_3604, BG04_4321, BG04_4495, BG04_5184.
(3) (3R)-3-Hydroxybutanoyl-[acyl-carrier protein] => But-2-enoyl-[acyl-carrier protein]. (3R)-3-Hydroxybutanoyl-[acyl-carrier protein] <=> But-2-enoyl-[acyl-carrier protein] + H2O (R04428, EC 4.2.1.59). Catalysed by 3-hydroxyacyl-[acyl-carrier-protein] dehydratase: fabZ (BG04_2131), fabZ (BG04_4829), fabZ (BG04_5699).
(4) But-2-enoyl-[acyl-carrier protein] => Butyryl-[acp]. Butyryl-[acp] + NAD+ <=> But-2-enoyl-[acyl-carrier protein] + NADH + H+ (R04429, EC 1.3.1.9). Catalysed by enoyl-[acyl-carrier protein] reductase I: BG04_262. Alternatively: Butyryl-[acp] + NADP+ <=> But-2-enoyl-[acyl-carrier protein] + NADPH + H+ (R04430, EC 1.3.1.10, 1.3.1.104). Catalysed by enoyl-[acyl-carrier protein] reductase I: BG04_262; enoyl-[acyl-carrier protein] reductase III: fabL (BG04_2695).
(5) Butyryl-[acp] + Malonyl-[acyl-carrier protein] => 3-Oxohexanoyl-[acp]. Butyryl-[acp] + Malonyl-[acyl-carrier protein] <=> 3-Oxohexanoyl-[acp] + CO2 + Acyl-carrier protein (R04952, EC 2.3.1.179). Catalysed by 3-oxoacyl-[acyl-carrier-protein] synthase II: fabF.
(6) 3-Oxohexanoyl-[acp] => (3R)-3-Hydroxyhexanoyl-[acyl-carrier protein]. (3R)-3-Hydroxyhexanoyl-[acyl-carrier protein] + NADP+ <=> 3-Oxohexanoyl-[acp] + NADPH + H+ (R04953, EC 1.1.1.100). Catalysed by 3-oxoacyl-[acyl-carrier protein] reductase: BG04_1042, fabG, BG04_2548, BG04_2930, BG04_356, BG04_3604, BG04_4321, BG04_4495, BG04_5184.
(7) (3R)-3-Hydroxyhexanoyl-[acyl-carrier protein] => trans-Hex-2-enoyl-[acp]. (3R)-3-Hydroxyhexanoyl-[acyl-carrier protein] <=> trans-Hex-2-enoyl-[acp] + H2O (R04954, EC 4.2.1.59). Catalysed by 3-hydroxyacyl-[acyl-carrier-protein] dehydratase: fabZ.
(8) trans-Hex-2-enoyl-[acp] => Hexanoyl-[acp]. Hexanoyl-[acp] + NAD+ <=> trans-Hex-2-enoyl-[acp] + NADH + H+ (R04955, EC 1.3.1.9). Catalysed by enoyl-[acyl-carrier protein] reductase I: BG04_262. Alternatively: Hexanoyl-[acp] + NADP+ <=> trans-Hex-2-enoyl-[acp] + NADPH + H+ (R04956, EC 1.3.1.10, 1.3.1.104). Catalysed by enoyl-[acyl-carrier protein] reductase I: BG04_262; enoyl-[acyl-carrier protein] reductase III: fabL.
(9) Hexanoyl-[acp] + Malonyl-[acyl-carrier protein] => 3-Oxooctanoyl-[acp]. Hexanoyl-[acp] + Malonyl-[acyl-carrier protein] <=> 3-Oxooctanoyl-[acp] + CO2 + Acyl-carrier protein (R04957, EC 2.3.1.179). Catalysed by 3-oxoacyl-[acyl-carrier-protein] synthase II: fabF.
(10) 3-Oxooctanoyl-[acp] => (3R)-3-Hydroxyoctanoyl-[acyl-carrier protein]. (3R)-3-Hydroxyoctanoyl-[acyl-carrier protein] + NADP+ <=> 3-Oxooctanoyl-[acp] + NADPH + H+ (R04536, EC 1.1.1.100). Catalysed by 3-oxoacyl-[acyl-carrier protein] reductase: BG04_1042, fabG, BG04_2548, BG04_2930, BG04_356, BG04_3604, BG04_4321, BG04_4495, BG04_5184.
(11) (3R)-3-Hydroxyoctanoyl-[acyl-carrier protein] => trans-Oct-2-enoyl-[acp]. (3R)-3-Hydroxyoctanoyl-[acyl-carrier protein] <=> trans-Oct-2-enoyl-[acp] + H2O (R04537, EC 4.2.1.59). Catalysed by 3-hydroxyacyl-[acyl-carrier-protein] dehydratase: fabZ.
(12) trans-Oct-2-enoyl-[acp] => Octanoyl-[acp]. Octanoyl-[acp] + NAD+ <=> trans-Oct-2-enoyl-[acp] + NADH + H+ (R04958, EC 1.3.1.9). Catalysed by enoyl-[acyl-carrier protein] reductase I: BG04_262. Alternatively: Octanoyl-[acp] + NADP+ <=> trans-Oct-2-enoyl-[acp] + NADPH + H+ (R04959, EC 1.3.1.10, 1.3.1.104). Catalysed by enoyl-[acyl-carrier protein] reductase I: BG04_262; enoyl-[acyl-carrier protein] reductase III: fabL.
(13) Octanoyl-[acp] + Malonyl-[acyl-carrier protein] => 3-Oxodecanoyl-[acp]. Octanoyl-[acp] + Malonyl-[acyl-carrier protein] <=> 3-Oxodecanoyl-[acp] + CO2 + Acyl-carrier protein (R04960, EC 2.3.1.179). Catalysed by 3-oxoacyl-[acyl-carrier-protein] synthase II: fabF.
(14) 3-Oxodecanoyl-[acp] => (3R)-3-Hydroxydecanoyl-[acyl-carrier protein]. (3R)-3-Hydroxydecanoyl-[acyl-carrier protein] + NADP+ <=> 3-Oxodecanoyl-[acp] + NADPH (R04534, EC 1.1.1.100). Catalysed by 3-oxoacyl-[acyl-carrier protein] reductase: BG04_1042, fabG, BG04_2548, BG04_2930, BG04_356, BG04_3604, BG04_4321, BG04_4495, BG04_5184.
(15) (3R)-3-Hydroxydecanoyl-[acyl-carrier protein] => trans-Dec-2-enoyl-[acp]. (3R)-3-Hydroxydecanoyl-[acyl-carrier protein] <=> trans-Dec-2-enoyl-[acp] + H2O (R04535, EC 4.2.1.59). Catalysed by 3-hydroxyacyl-[acyl-carrier-protein] dehydratase: fabZ.
(16) trans-Dec-2-enoyl-[acp] => Decanoyl-[acp]. Decanoyl-[acp] + NAD+ <=> trans-Dec-2-enoyl-[acp] + NADH + H+ (R04961, EC 1.3.1.9). Catalysed by enoyl-[acyl-carrier protein] reductase I: BG04_262. Alternatively: Decanoyl-[acp] + NADP+ <=> trans-Dec-2-enoyl-[acp] + NADPH + H+ (R04962, EC 1.3.1.10, 1.3.1.104). Catalysed by enoyl-[acyl-carrier protein] reductase I: BG04_262; enoyl-[acyl-carrier protein] reductase III: fabL.
(17) Decanoyl-[acp] + Malonyl-[acyl-carrier protein] => 3-Oxododecanoyl-[acp]. Decanoyl-[acp] + Malonyl-[acyl-carrier protein] <=> 3-Oxododecanoyl-[acp] + CO2 + Acyl-carrier protein (R04963, EC 2.3.1.179). Catalysed by 3-oxoacyl-[acyl-carrier-protein] synthase II: fabF.
(18) 3-Oxododecanoyl-[acp] => (3R)-3-Hydroxydodecanoyl-[acyl-carrier protein]. (3R)-3-Hydroxydodecanoyl-[acyl-carrier protein] + NADP+ <=> 3-Oxododecanoyl-[acp] + NADPH + H+ (R04964, EC 1.1.1.100). Catalysed by 3-oxoacyl-[acyl-carrier protein] reductase: BG04_1042, fabG, BG04_2548, BG04_2930, BG04_356, BG04_3604, BG04_4321, BG04_4495, BG04_5184.
(19) (3R)-3-Hydroxydodecanoyl-[acyl-carrier protein] => trans-Dodec-2-enoyl-[acp]. (3R)-3-Hydroxydodecanoyl-[acyl-carrier protein] <=> trans-Dodec-2-enoyl-[acp] + H2O (R04965, EC 4.2.1.59). Catalysed by 3-hydroxyacyl-[acyl-carrier-protein] dehydratase: fabZ.
(20) trans-Dodec-2-enoyl-[acp] => Dodecanoyl-[acyl-carrier protein]. Dodecanoyl-[acyl-carrier protein] + NAD+ <=> trans-Dodec-2-enoyl-[acp] + NADH + H+ (R04724, EC 1.3.1.9). Catalysed by enoyl-[acyl-carrier protein] reductase I: BG04_262. Alternatively: Dodecanoyl-[acyl-carrier protein] + NADP+ <=> trans-Dodec-2-enoyl-[acp] + NADPH + H+ (R04725, EC 1.3.1.10, 1.3.1.104). Catalysed by enoyl-[acyl-carrier protein] reductase I: BG04_262; enoyl-[acyl-carrier protein] reductase III: fabL.
(21) Dodecanoyl-[acyl-carrier protein] + Malonyl-[acyl-carrier protein] => 3-Oxotetradecanoyl-[acp]. Dodecanoyl-[acyl-carrier protein] + Malonyl-[acyl-carrier protein] <=> 3-Oxotetradecanoyl-[acp] + CO2 + Acyl-carrier protein (R04726, EC 2.3.1.179). Catalysed by 3-oxoacyl-[acyl-carrier-protein] synthase II: fabF.
(22) 3-Oxotetradecanoyl-[acp] => (3R)-3-Hydroxytetradecanoyl-[acyl-carrier protein]. (3R)-3-Hydroxytetradecanoyl-[acyl-carrier protein] + NADP+ <=> 3-Oxotetradecanoyl-[acp] + NADPH + H+ (R04566, EC 1.1.1.100). Catalysed by 3-oxoacyl-[acyl-carrier protein] reductase: BG04_1042, fabG, BG04_2548, BG04_2930, BG04_356, BG04_3604, BG04_4321, BG04_4495, BG04_5184.
(23) (3R)-3-Hydroxytetradecanoyl-[acyl-carrier protein] => trans-Tetradec-2-enoyl-[acp]. (3R)-3-Hydroxytetradecanoyl-[acyl-carrier protein] <=> trans-Tetradec-2-enoyl-[acp] + H2O (R04568, EC 4.2.1.59). Catalysed by 3-hydroxyacyl-[acyl-carrier-protein] dehydratase: fabZ.
(24) trans-Tetradec-2-enoyl-[acp] => Tetradecanoyl-[acp]. Tetradecanoyl-[acp] + NAD+ <=> trans-Tetradec-2-enoyl-[acp] + NADH + H+ (R04966, EC 1.3.1.9). Catalysed by enoyl-[acyl-carrier protein] reductase I: BG04_262. Alternatively: Tetradecanoyl-[acp] + NADP+ <=> trans-Tetradec-2-enoyl-[acp] + NADPH + H+ (R04967, EC 1.3.1.10, 1.3.1.104). Catalysed by enoyl-[acyl-carrier protein] reductase I: BG04_262; enoyl-[acyl-carrier protein] reductase III: fabL.
(25) Tetradecanoyl-[acp] + Malonyl-[acyl-carrier protein] => 3-Oxohexadecanoyl-[acp]. Tetradecanoyl-[acp] + Malonyl-[acyl-carrier protein] <=> 3-Oxohexadecanoyl-[acp] + CO2 + Acyl-carrier protein (R04968, EC 2.3.1.179). Catalysed by 3-oxoacyl-[acyl-carrier-protein] synthase II: fabF.
(26) 3-Oxohexadecanoyl-[acp] => (3R)-3-Hydroxypalmitoyl-[acyl-carrier protein]. (3R)-3-Hydroxypalmitoyl-[acyl-carrier protein] + NADP+ <=> 3-Oxohexadecanoyl-[acp] + NADPH + H+ (R04543, EC 1.1.1.100). Catalysed by 3-oxoacyl-[acyl-carrier protein] reductase: BG04_1042, fabG, BG04_2548, BG04_2930, BG04_356, BG04_3604, BG04_4321, BG04_4495, BG04_5184.
(27) (3R)-3-Hydroxypalmitoyl-[acyl-carrier protein] => trans-Hexadec-2-enoyl-[acp]. (3R)-3-Hydroxypalmitoyl-[acyl-carrier protein] <=> trans-Hexadec-2-enoyl-[acp] + H2O (R04544, EC 4.2.1.59). Catalysed by 3-hydroxyacyl-[acyl-carrier-protein] dehydratase: fabZ.
(28) trans-Hexadec-2-enoyl-[acp] => Hexadecanoyl-[acp]. Hexadecanoyl-[acp] + NAD+ <=> trans-Hexadec-2-enoyl-[acp] + NADH + H+ (R04969, EC 1.3.1.9). Catalysed by enoyl-[acyl-carrier protein] reductase I: BG04_262. Alternatively: Hexadecanoyl-[acp] + NADP+ <=> trans-Hexadec-2-enoyl-[acp] + NADPH + H+ (R04970, EC 1.3.1.10, 1.3.1.104). Catalysed by enoyl-[acyl-carrier protein] reductase I: BG04_262; enoyl-[acyl-carrier protein] reductase III: fabL.

## beta-Oxidation (module M00087, complete in this genome)
(1) Palmitoyl-CoA => trans-Hexadec-2-enoyl-CoA. Palmitoyl-CoA + FAD <=> trans-Hexadec-2-enoyl-CoA + FADH2 (R01279, EC 1.3.8.7). Catalysed by acyl-CoA dehydrogenase: BG04_4726.
(2) trans-Hexadec-2-enoyl-CoA <=> (S)-3-Hydroxyhexadecanoyl-CoA. (S)-3-Hydroxyhexadecanoyl-CoA <=> trans-Hexadec-2-enoyl-CoA + H2O (R04738, EC 4.2.1.17). Catalysed by enoyl-CoA hydratase: BG04_1723.
(3) (S)-3-Hydroxyhexadecanoyl-CoA <=> 3-Oxopalmitoyl-CoA. (S)-3-Hydroxyhexadecanoyl-CoA + NAD+ <=> 3-Oxopalmitoyl-CoA + NADH + H+ (R04737, EC 1.1.1.35). Catalysed by 3-hydroxyacyl-CoA dehydrogenase: BG04_1997.
(4) 3-Oxopalmitoyl-CoA <=> Tetradecanoyl-CoA + Acetyl-CoA. Tetradecanoyl-CoA + Acetyl-CoA <=> CoA + 3-Oxopalmitoyl-CoA (R03991, EC 2.3.1.16). Catalysed by acetyl-CoA acyltransferase: BG04_1996.
(5) Tetradecanoyl-CoA => trans-Tetradec-2-enoyl-CoA. Tetradecanoyl-CoA + FAD <=> trans-Tetradec-2-enoyl-CoA + FADH2 (R03990, EC 1.3.8.7). Catalysed by acyl-CoA dehydrogenase: BG04_4726.
(6) trans-Tetradec-2-enoyl-CoA <=> (S)-3-Hydroxytetradecanoyl-CoA. (S)-3-Hydroxytetradecanoyl-CoA <=> trans-Tetradec-2-enoyl-CoA + H2O (R04740, EC 4.2.1.17). Catalysed by enoyl-CoA hydratase: BG04_1723.
(7) (S)-3-Hydroxytetradecanoyl-CoA <=> 3-Oxotetradecanoyl-CoA. (S)-3-Hydroxytetradecanoyl-CoA + NAD+ <=> 3-Oxotetradecanoyl-CoA + NADH (R04739, EC 1.1.1.35). Catalysed by 3-hydroxyacyl-CoA dehydrogenase: BG04_1997.
(8) 3-Oxotetradecanoyl-CoA <=> Lauroyl-CoA + Acetyl-CoA. Lauroyl-CoA + Acetyl-CoA <=> CoA + 3-Oxotetradecanoyl-CoA (R03858, EC 2.3.1.16). Catalysed by acetyl-CoA acyltransferase: BG04_1996.
(9) Lauroyl-CoA => 2-trans-Dodecenoyl-CoA. Lauroyl-CoA + FAD <=> 2-trans-Dodecenoyl-CoA + FADH2 (R03857, EC 1.3.8.7). Catalysed by acyl-CoA dehydrogenase: BG04_4726.
(10) 2-trans-Dodecenoyl-CoA <=> (S)-3-Hydroxydodecanoyl-CoA. (S)-3-Hydroxydodecanoyl-CoA <=> 2-trans-Dodecenoyl-CoA + H2O (R04170, EC 4.2.1.17). Catalysed by enoyl-CoA hydratase: BG04_1723.
(11) (S)-3-Hydroxydodecanoyl-CoA <=> 3-Oxododecanoyl-CoA. (S)-3-Hydroxydodecanoyl-CoA + NAD+ <=> 3-Oxododecanoyl-CoA + NADH + H+ (R04741, EC 1.1.1.35). Catalysed by 3-hydroxyacyl-CoA dehydrogenase: BG04_1997.
(12) 3-Oxododecanoyl-CoA <=> Decanoyl-CoA + Acetyl-CoA. Decanoyl-CoA + Acetyl-CoA <=> CoA + 3-Oxododecanoyl-CoA (R04742, EC 2.3.1.16). Catalysed by acetyl-CoA acyltransferase: BG04_1996.
(13) Decanoyl-CoA => trans-Dec-2-enoyl-CoA. Decanoyl-CoA + FAD <=> trans-Dec-2-enoyl-CoA + FADH2 (R04754, EC 1.3.8.7). Catalysed by acyl-CoA dehydrogenase: BG04_4726.
(14) trans-Dec-2-enoyl-CoA <=> (S)-Hydroxydecanoyl-CoA. (S)-Hydroxydecanoyl-CoA <=> trans-Dec-2-enoyl-CoA + H2O (R04744, EC 4.2.1.17). Catalysed by enoyl-CoA hydratase: BG04_1723.
(15) (S)-Hydroxydecanoyl-CoA <=> 3-Oxodecanoyl-CoA. (S)-Hydroxydecanoyl-CoA + NAD+ <=> 3-Oxodecanoyl-CoA + NADH + H+ (R04743, EC 1.1.1.35). Catalysed by 3-hydroxyacyl-CoA dehydrogenase: BG04_1997.
(16) 3-Oxodecanoyl-CoA <=> Octanoyl-CoA + Acetyl-CoA. Octanoyl-CoA + Acetyl-CoA <=> CoA + 3-Oxodecanoyl-CoA (R03778, EC 2.3.1.16). Catalysed by acetyl-CoA acyltransferase: BG04_1996.
(17) Octanoyl-CoA => trans-Oct-2-enoyl-CoA. Octanoyl-CoA + FAD <=> trans-Oct-2-enoyl-CoA + FADH2 (R03777, EC 1.3.8.7). Catalysed by acyl-CoA dehydrogenase: BG04_4726.
(18) trans-Oct-2-enoyl-CoA <=> (S)-3-Hydroxyoctanoyl-CoA. (S)-3-Hydroxyoctanoyl-CoA <=> trans-Oct-2-enoyl-CoA + H2O (R04746, EC 4.2.1.17). Catalysed by enoyl-CoA hydratase: BG04_1723.
(19) (S)-3-Hydroxyoctanoyl-CoA <=> 3-Oxooctanoyl-CoA. (S)-3-Hydroxyoctanoyl-CoA + NAD+ <=> 3-Oxooctanoyl-CoA + NADH + H+ (R04745, EC 1.1.1.35). Catalysed by 3-hydroxyacyl-CoA dehydrogenase: BG04_1997.
(20) 3-Oxooctanoyl-CoA <=> Hexanoyl-CoA + Acetyl-CoA. Hexanoyl-CoA + Acetyl-CoA <=> CoA + 3-Oxooctanoyl-CoA (R04747, EC 2.3.1.16). Catalysed by acetyl-CoA acyltransferase: BG04_1996.
(21) Hexanoyl-CoA => trans-Hex-2-enoyl-CoA. Hexanoyl-CoA + FAD <=> trans-Hex-2-enoyl-CoA + FADH2 (R04751, EC 1.3.8.1, 1.3.8.7). Catalysed by butyryl-CoA dehydrogenase: BG04_2176; acyl-CoA dehydrogenase: BG04_4726.
(22) trans-Hex-2-enoyl-CoA <=> (S)-Hydroxyhexanoyl-CoA. Reaction R04749. No gene is listed for this step.
(23) (S)-Hydroxyhexanoyl-CoA <=> 3-Oxohexanoyl-CoA. (S)-Hydroxyhexanoyl-CoA + NAD+ <=> 3-Oxohexanoyl-CoA + NADH + H+ (R04748, EC 1.1.1.35). Catalysed by 3-hydroxyacyl-CoA dehydrogenase: BG04_1997.
(24) 3-Oxohexanoyl-CoA <=> Butanoyl-CoA + Acetyl-CoA. Acetyl-CoA + Butanoyl-CoA <=> CoA + 3-Oxohexanoyl-CoA (R01177, EC 2.3.1.16, 2.3.1.9). Catalysed by acetyl-CoA C-acetyltransferase: BG04_1324, BG04_2179, BG04_4744, BG04_4944; acetyl-CoA acyltransferase: BG04_1996.
(25) Butanoyl-CoA <=> Crotonoyl-CoA. Butanoyl-CoA + FAD <=> FADH2 + Crotonoyl-CoA (R01175, EC 1.3.8.1, 1.3.8.7). Catalysed by butyryl-CoA dehydrogenase: BG04_2176; acyl-CoA dehydrogenase: BG04_4726.
(26) Crotonoyl-CoA <=> (S)-3-Hydroxybutanoyl-CoA. (S)-3-Hydroxybutanoyl-CoA <=> Crotonoyl-CoA + H2O (R03026, EC 4.2.1.17). Catalysed by enoyl-CoA hydratase: BG04_1723.
(27) (S)-3-Hydroxybutanoyl-CoA <=> Acetoacetyl-CoA. (S)-3-Hydroxybutanoyl-CoA + NAD+ <=> Acetoacetyl-CoA + NADH + H+ (R01975, EC 1.1.1.35). Catalysed by 3-hydroxyacyl-CoA dehydrogenase: BG04_1997.
(28) Acetoacetyl-CoA <=> Acetyl-CoA. 2 Acetyl-CoA <=> CoA + Acetoacetyl-CoA (R00238, EC 2.3.1.16, 2.3.1.9). Catalysed by acetyl-CoA C-acetyltransferase: BG04_1324, BG04_2179, BG04_4744, BG04_4944; acetyl-CoA acyltransferase: BG04_1996.

## Fatty acid biosynthesis, initiation (module M00082, complete in this genome)
(1) Acetyl-CoA => Malonyl-CoA. ATP + Acetyl-CoA + HCO3- <=> ADP + Orthophosphate + Malonyl-CoA (R00742, EC 6.4.1.2). Catalysed by acetyl-CoA carboxylase, biotin carboxylase subunit: BG04_1208, accC (BG04_1378), accC (BG04_4866); acetyl-CoA carboxylase carboxyl transferase subunit alpha: accA (BG04_1766); acetyl-CoA carboxylase carboxyl transferase subunit beta: accD (BG04_1767); acetyl-CoA carboxylase biotin carboxyl carrier protein: yngHB (BG04_1207), accB (BG04_1379), accB (BG04_4867).
(2) Malonyl-CoA => Malonyl-[acyl-carrier protein]. Malonyl-CoA + Acyl-carrier protein <=> CoA + Malonyl-[acyl-carrier protein] (R01626, EC 2.3.1.39). Catalysed by [acyl-carrier-protein] S-malonyltransferase: fabD (BG04_1139).
(3) From the substrate of step 1: Acetyl-CoA => Acetyl-[acyl-carrier protein]. Reaction R01624. No gene is listed for this step.
(4) Acetyl-[acyl-carrier protein] + Malonyl-[acyl-carrier protein] => Acetoacetyl-[acp]. Reaction R04355 (fabF), as in step 1 of module M00083.
* Alternative to steps 3-4: Acetyl-CoA + Malonyl-[acyl-carrier protein] => Acetoacetyl-[acp]. Acetyl-CoA + Malonyl-[acyl-carrier protein] <=> Acetoacetyl-[acp] + CoA + CO2 (R10707, EC 2.3.1.180). Catalysed by 3-oxoacyl-[acyl-carrier-protein] synthase III: fabH (BG04_2986), fabH (BG04_4430), fabH (BG04_5697).

## Further reactions
* Hexadecanoic acid => Palmitoyl-CoA. ATP + Hexadecanoic acid + CoA <=> AMP + Palmitoyl-CoA + Diphosphate (R01280, EC 6.2.1.3). Catalysed by long-chain-fatty-acid---CoA ligase: BG04_1725, BG04_2901, BG04_4728, BG04_4942.
* Hexadecanoyl-[acp] => 3-Oxostearoyl-[acp]. Hexadecanoyl-[acp] + Malonyl-[acyl-carrier protein] <=> 3-Oxostearoyl-[acp] + Acyl-carrier protein + CO2 (R07762, EC 2.3.1.179). Catalysed by 3-oxoacyl-[acyl-carrier-protein] synthase II: fabF.
* 3-Oxostearoyl-[acp] => (3R)-3-Hydroxyoctadecanoyl-[acyl-carrier protein]. 3-Oxostearoyl-[acp] + NADPH + H+ <=> (3R)-3-Hydroxyoctadecanoyl-[acyl-carrier protein] + NADP+ (R07763, EC 1.1.1.100). Catalysed by 3-oxoacyl-[acyl-carrier protein] reductase: BG04_1042, fabG, BG04_2548, BG04_2930, BG04_356, BG04_3604, BG04_4321, BG04_4495, BG04_5184.
* (3R)-3-Hydroxyoctadecanoyl-[acyl-carrier protein] => (2E)-Octadecenoyl-[acp]. (3R)-3-Hydroxyoctadecanoyl-[acyl-carrier protein] <=> (2E)-Octadecenoyl-[acp] + H2O (R07764, EC 2.3.1.-, 4.2.1.-). Catalysed by 3-hydroxyacyl-[acyl-carrier-protein] dehydratase: fabZ.
* (2E)-Octadecenoyl-[acp] => Octadecanoyl-[acyl-carrier protein]. (2E)-Octadecenoyl-[acp] + NADH + H+ <=> Octadecanoyl-[acyl-carrier protein] + NAD+ (R07765, EC 1.3.1.9). Catalysed by enoyl-[acyl-carrier protein] reductase I: BG04_262.

## Modules complete in this genome
* beta-Oxidation, acyl-CoA synthesis (M00086)
* Fatty acid biosynthesis, initiation (M00082)
* Fatty acid biosynthesis, elongation (M00083)
* beta-Oxidation (M00087)
